Cardiolipin Biosynthesis CL(i-15:0/i-15:0/i-22:0/24:0) (PW453090)

Organism: Homo sapiens
Category: Metabolic

Reactions among these elements
1. Dihydroxyacetone phosphate + NADH => Glycerol 3-phosphate + NAD; catalyst: Glycerol-3-phosphate dehydrogenase [NAD(+)], cytoplasmic (GPD1)
2. Isopentadecanoyl-CoA + Glycerol 3-phosphate => Coenzyme A + LysoPA(i-15:0/0:0); catalyst: Glycerol-3-phosphate acyltransferase

Proteins
Glycerol-3-phosphate dehydrogenase [NAD(+)], cytoplasmic (GPD1, P21695); 1-Acyl-sn-glycerol-3-phosphate acyltransferase epsilon (AGPAT5, Q9NUQ2); Phosphatidate cytidylyltransferase 2 (CDS2, O95674); CDP-diacylglycerol--glycerol-3-phosphate 3-phosphatidyltransferase, mitochondrial (PGS1, Q32NB8); Phosphatidylglycerophosphatase and protein-tyrosine phosphatase 1 (PTPMT1, Q8WUK0); Cardiolipin synthase (CRLS1, Q9UJA2); Glycerol-3-phosphate acyltransferase

Genes in the diagram
GPAM

Metabolites
CDP-DG(i-15:0/i-15:0); Coenzyme A; Cytidine monophosphate; Cytidine triphosphate; Dihydroxyacetone phosphate; Glycerol 3-phosphate; Hydrogen Ion; Isopentadecanoyl-CoA; LysoPA(i-15:0/0:0); NAD; NADH; PA(i-15:0/i-15:0); PG(16:0/16:0); Phosphate; Pyrophosphate; Water

Description
Cardiolipin (CL) is an important component of the inner mitochondrial membrane where it constitutes about 20% of the total lipid composition. It is essential for the optimal function of numerous enzymes that are involved in mitochondrial energy metabolism (Wikipedia). Cardiolipin biosynthesis occurs mainly in the mitochondria, but there also exists an alternative synthesis route for CDP-diacylglycerol that takes place in the endoplasmic reticulum. This second route may supplement this pathway. All membrane-localized enzymes are coloured dark green in the image. First, dihydroxyacetone phosphate (or glycerone phosphate) from glycolysis is used by the cytosolic enzyme glycerol-3-phosphate dehydrogenase [NAD(+)] to synthesize sn-glycerol 3-phosphate. Second, the mitochondrial outer membrane enzyme glycerol-3-phosphate acyltransferase esterifies an acyl-group to the sn-1 position of sn-glycerol 3-phosphate to form 1-acyl-sn-glycerol 3-phosphate (lysophosphatidic acid or LPA). Third, the enzyme 1-acyl-sn-glycerol-3-phosphate acyltransferase converts LPA into phosphatidic acid (PA or 1,2-diacyl-sn-glycerol 3-phosphate) by esterifying an acyl-group to the sn-2 position of the glycerol backbone. PA is then transferred to the inner mitochondrial membrane to continue cardiolipin synthesis. Fourth, magnesium-dependent phosphatidate cytidylyltransferase catalyzes the conversion of PA into CDP-diacylglycerol. Fifth, CDP-diacylglycerol--glycerol-3-phosphate 3-phosphatidyltransferase synthesizes phosphatidylglycerophosphate (PGP). Sixth, phosphatidylglycerophosphatase and protein-tyrosine phosphatase dephosphorylates PGP to form phosphatidylglycerol (PG). Last, cardiolipin synthase catalyzes the synthesis of cardiolipin by transferring a phosphatidyl group from a second CDP-diacylglycerol to PG. It requires a divalent metal cation cofactor.

References
PMID 16678169, PMID 21173190, PMID 22409430, PMID 16460752